SRR9220393.asm1 (Gibbons-Lab/2021_microbiome_course_data): Lysine degradation
Organism: an organism or community that the file does not name
3 reactions and 4 genes.
The model file names no subsystems; reactions are grouped by the subsystem or pathway that their identifiers have in BiGG, VMH, KEGG or MetaCyc, so a group may be only a fragment of its pathway.

- Acetoacetate + Butanoyl-CoA → Acetoacetyl-CoA + Butyrate (n-C4:0) in the cytosol. BUTCT2, encoded by k141_101_31 and k141_101_32.
- Glutaryl-CoA mitochondria ⇌ Crotonoyl-CoA + CO2 + H+ in the cytosol. GCDH, encoded by k141_187_80.
- 2 Oxoadipate + Lipoamide + H+ → S-Glutaryldihydrolipoamide + CO2 in the cytosol. OGDE1, encoded by k141_180_161.

Genes: k141_101_31, k141_101_32, k141_187_80, k141_180_161